AGORA2 Enterococcus faecalis B69486, a genome-scale metabolic model of Enterococcus faecalis B69486: subsystems with one or two reactions

Benzoate degradation
- 2-Hydroxymuconate <-> 4-Oxalocrotonate in the cytosol. 4-oxalocrotonate tautomerase (EC 5.3.2.6), encoded by Q99_RS04510.

Vitamin B6 metabolism
- H2O + O-Phospho-4-hydroxy-L-threonine -> 4-Hydroxy-L-threonine + phosphate in the cytosol. 4-Hydroxy-L-threonine synthase (EC 4.2.3.1), encoded by Q99_RS06415.
- ATP + Pyridoxal -> ADP + H+ + Pyridoxal 5-phosphate in the cytosol. Pyridoxal Kinase (EC 2.7.1.35), no gene assigned.

Aminobenzoate degradation
- 4-nitrophenyl phosphate(2-) + H2O -> H+ + phosphate + 4-Hydroxynitrobenzene, p-Nitrophenol in the cytosol. 4-Nitrophenyl phosphate phosphohydrolase (EC 3.1.3.1, 3.1.3.2, 3.1.3.41), encoded by Q99_RS19820.

Ascorbate and aldarate metabolism
- L-ascorbate-6-phosphate + H2O -> 3-keto-L-gulonate-6-phosphate + H+ in the cytosol. L-ascorbate 6-phosphate lactonase (EC 3.1.1.-), encoded by Q99_RS12465.

Beta-alanine metabolism
- L-aspartate + H+ -> beta-alanine + CO2 in the cytosol. Aspartate 1-Decarboxylase (EC 4.1.1.11, 4.1.1.15), encoded by 1151189.3.919.peg.

Biotin metabolism
- Holocarboxylase (biotin covalent bound to Lys residue of apoC) + ATP + Bicarbonate -> ADP + Carboxybiotin-carboxyl-carrier protein + H+ + phosphate in the cytosol. biotin-carboxyl-carrier-protein:carbon-dioxide ligase (ADP-forming), encoded by Q99_RS04415 and unknown gene and Q99_RS16945 and Q99_RS04425.

Nucleotide sugar metabolism
- dTTP + D-Glucose 1-phosphate + H+ -> dTDP-glucose(2-) + Diphosphate in the cytosol. Glucose-1-Phosphate Thymidylyltransferase (EC 2.7.7.24), encoded by Q99_RS07255.
- dTDP-glucose(2-) -> dTDP-4-dehydro-6-deoxy-alpha-D-glucose(2-) + H2O in the cytosol. DTDPglucose 4, 6-Dehydratase (EC 4.2.1.46), encoded by Q99_RS07265 or Q99_RS07350.

Heparan sulfate degradation
- H2O + Lactulose -> D-Fructose + D-Galactose in the cytosol. B-galactosidase (Lactulose), encoded by 1151189.3.1935_15.peg or 1151189.3.198_12.peg or 1151189.3.923_15.peg.

tRNA Charging
- L-Glutamyl-tRNA(Glu) + H+ + NADPH -> L-Glutamate 1-semialdehyde + NADP+ + tRNA (Glu) in the cytosol. glutamyl-tRNA reductase (EC 1.2.1.70), no gene assigned.
- ATP + L-glutamate + tRNA (Glu) -> AMP + L-Glutamyl-tRNA(Glu) + Diphosphate in the cytosol. Glutamyl-tRNA synthetase (EC 6.1.1.17), encoded by Q99_RS17625.

Tetrahydrobiopterin metabolism
- GTP + H2O -> 7,8-dihydroneopterin 3-triphosphate(4-) + Formate + H+ in the cytosol. GTP Cyclohydrolase I (EC 3.5.4.16), encoded by 1151189.3.2536_1.peg.

Miscellaneous
- CO2 + H2O <-> H+ + Bicarbonate in the cytosol. Carboxylic Acid Dissociation (EC 4.2.1.1), no gene assigned.

Selenoamino acid metabolism
- H2O + selenomethionine <-> 2-Oxobutanoate + Methaneselenol + Ammonium in the cytosol. Cystathionine Gamma-Lyase (EC 4.4.1.1), encoded by 1151189.3.3201.peg.
- ATP + H2O + Selenide -> AMP + phosphate + Selenophosphate in the cytosol. Selenophosphate Synthase (EC 2.7.9.3), encoded by Q99_RS05880.

Biosynthesis of siderophore group nonribosomal peptides
- H2O + Isochorismate -> 2,3-Dihydro-2,3-dihydroxybenzoate + Pyruvate in the cytosol. isochorismatase (EC 3.3.2.1), encoded by Q99_RS19265.

Unassigned
- H+ + Oxaloacetate -> CO2 + Pyruvate in the cytosol. Oxaloacetate Decarboxylase (EC 1.1.1.38, 1.1.1.40, 4.1.1.-, 4.1.1.3), encoded by Q99_RS17345 or Q99_RS17385 or Q99_RS17380 or Q99_RS17340.
- ATP + D-glycerate -> 3-Phospho-D-glycerate + ADP + H+ in the cytosol. ATP:(R)-Glycerate 3-Phosphotransferase Ec:2.7.1.31, encoded by Q99_RS05520.

Oxidative phosphorylation
- H2O + Diphosphate -> H+ + 2 phosphate in the cytosol. Inorganic Diphosphatase (EC 3.6.1.1), encoded by Q99_RS10070.

Lipoate metabolism
- ATP + Lipoate <-> lipoyl-AMP(1-) + Diphosphate in the cytosol. RE1944 (EC 2.3.1.65), encoded by Q99_RS05055 or Q99_RS14895.

Lipopolysaccharide biosynthesis
- dTDP-4-dehydro-6-deoxy-L-mannose(2-) + H+ + NADPH <-> dTDP-L-rhamnose + NADP+ in the cytosol. dTDP-4-dehydrorhamnose reductase, reversible (EC 1.1.1.133), encoded by Q99_RS07270.

Others
- H2O + Peptide-L-methionine + Oxidized thioredoxin <-> Peptide-L-methionine (R)-S-oxide + Reduced thioredoxin in the cytosol. Peptide-methionine thioredoxin-disulfide S-oxidoreductase, encoded by Q99_RS18925.

Sulfur metabolism
- H+ + NADPH + Oxidized thioredoxin <-> NADP+ + Reduced thioredoxin in the cytosol. Thioredoxin reductase (EC 1.8.1.9), encoded by Q99_RS11420 or Q99_RS04305.